Pathway: Mycolic acid biosynthesis - Corynebacterium glutamicum K051
KEGG pathway cgu00074
Organism: Corynebacterium glutamicum K051 (Prokaryotes > Bacteria > Actinomycetota > Corynebacterium)
Genes are placed on KEGG's reference pathway by orthology. The organism may not use every step.
Class: Metabolism > Lipid metabolism

Mycolic acids are alpha-alkyl, beta-hydroxy long-chain fatty acids, which are essential components of the cell walls of mycobacteria and related bacteria such as Nocardia and Rhodococcus. The structures of mycolic acids are composed of a meromycolic chain and an alpha-branch. Functional groups and carbon chain lengths vary depending on the genus, species and strain levels of bacteria. Corynebacteria also synthesize mycolic acids, called corynomycolic acids, which are shorter and less modified than mycobacterial mycolic acids. In mycobacteria, the biosynthetic pathway starts with de novo synthesis and elongation of fatty acids by FAS I and FAS II, respectively. FAS II products undergo further elongation, desaturation and modification to produce meromycolic acids, while carboxylation of very-long-chain acyl-CoA further elongated by FAS I yields carboxyacyl-CoA (alpha-branch). Mycolic beta-ketoester formed by condensation of the activated meromycolic chain and the carboxylated acyl chain, upon reduction, leads to the mature mycolate, TMM (trehalose monomycolate). Mycolyltransferase (Ag85) then catalyzes the transfer of a mycolate from TMM to the cell wall arabinogalactan and to other TMMs to form mAGP and TDM (trehalose dimycolate), respectively.

## Mycolic acid biosynthesis, meromycolic acid + alpha-carboxyacyl-CoA + trehalose => TMM => TDM/mAGP/GMM (module M00887, complete in this genome)
(1) Very-long-chain acyl-CoA => Very-long-chain alpha-carboxyacyl-CoA. ATP + Very-long-chain acyl-CoA + HCO3- <=> ADP + Orthophosphate + Very-long-chain alpha-carboxyacyl-CoA (R13256, EC 6.4.1.-). Catalysed by acetyl-CoA/propionyl-CoA/long-chain acyl-CoA carboxylase, biotin carboxylase, biotin carboxyl carrier protein: AccBC (WA5_0670); long-chain acyl-CoA carboxylase carboxyl transferase subunit: PccB (WA5_2772); propionyl-CoA/long-chain acyl-CoA carboxylase carboxyl transferase subunit: DtsR2 (WA5_0677), DtsR1 (WA5_0678); acyl-CoA carboxylase epsilon subunit: WA5_0676.
(2) New starting compound: Meromycolic acid => Meromycoloyl-[acp Pks13]. ATP + Meromycolic acid + Acyl-carrier protein <=> AMP + Diphosphate + Meromycoloyl-[acp Pks13] (R13274, EC 6.2.1.-). Catalysed by fatty acyl-AMP ligase FadD32: FadD2 (WA5_2774).
(3) Meromycoloyl-[acp Pks13] + Very-long-chain alpha-carboxyacyl-CoA + alpha,alpha-Trehalose => Trehalose mycolic-beta-ketoester. Meromycoloyl-[acp] + Very-long-chain alpha-carboxyacyl-CoA + alpha,alpha-Trehalose <=> Trehalose mycolic-beta-ketoester + CoA + CO2 + Acyl-carrier protein (R13275). Catalysed by polyketide synthase 13: Pks (WA5_2773).
(4) Trehalose mycolic-beta-ketoester => Trehalose monomycolate. Trehalose monomycolate + NADP+ <=> Trehalose mycolic-beta-ketoester + NADPH + H+ (R13276). Catalysed by mycolic acid reductase: CmrA (WA5_2385).
(5) Trehalose monomycolate => Trehalose dimycolate. 2 Trehalose monomycolate <=> alpha,alpha-Trehalose + Trehalose dimycolate (R13277, EC 2.3.1.122). Catalysed by diacylglycerol O-acyltransferase / trehalose O-mycolyltransferase / mycolyltransferase Ag85: Cmt2 (WA5_2779).
(6) From the product of step 4: Trehalose monomycolate => mAGP. Trehalose monomycolate + AGP <=> alpha,alpha-Trehalose + mAGP (R13278, EC 2.3.1.-). Catalysed by diacylglycerol O-acyltransferase / trehalose O-mycolyltransferase / mycolyltransferase Ag85: Cmt2.
(7) From the product of step 4: Trehalose monomycolate + D-Glucose => Glucose monomycolate. Trehalose monomycolate + D-Glucose <=> alpha,alpha-Trehalose + Glucose monomycolate (R13280, EC 2.3.1.-). Catalysed by diacylglycerol O-acyltransferase / trehalose O-mycolyltransferase / mycolyltransferase Ag85: Cmt2.

## Further reactions
- Acetyl-CoA => Malonyl-CoA. ATP + Acetyl-CoA + HCO3- <=> ADP + Orthophosphate + Malonyl-CoA (R00742, EC 6.4.1.2). Catalysed by acetyl-CoA/propionyl-CoA/long-chain acyl-CoA carboxylase, biotin carboxylase, biotin carboxyl carrier protein: AccBC.
- Malonyl-CoA + Acyl-carrier protein => Malonyl-[acyl-carrier protein]. Malonyl-CoA + Acyl-carrier protein <=> CoA + Malonyl-[acyl-carrier protein] (R01626, EC 2.3.1.-). Catalysed by fatty acid synthase, bacteria type: Fas-IB (WA5_0802), Fas-IA (WA5_2409).
- Apo-[acyl-carrier protein] => Acyl-carrier protein. CoA + Apo-[acyl-carrier protein] <=> Adenosine 3',5'-bisphosphate + Acyl-carrier protein (R01625, EC 2.7.8.7). Catalysed by holo-[acyl-carrier protein] synthase: AcpS (WA5_2405); enterobactin synthetase component D / holo-[acyl-carrier protein] synthase: PptA (WA5_1905).

## Other genes on the map
- AcpM (WA5_2174): acyl carrier protein [K02078]

## Modules complete in this genome
- Mycolic acid biosynthesis, meromycolic acid + alpha-carboxyacyl-CoA + trehalose => TMM => TDM/mAGP/GMM (M00887)
